SRR9222406.asm1 (Gibbons-Lab/2021_microbiome_course_data): Purine metabolism (De novo)
Organism: an organism or community that the file does not name
3 reactions and 4 genes.
The model file names no subsystems; reactions are grouped by the subsystem or pathway that their identifiers have in BiGG, VMH, KEGG or MetaCyc, so a group may be only a fragment of its pathway.

- ATP + Glycine + 5-Phospho-beta-D-ribosylamine <=> ADP + N1-(5-Phospho-D-ribosyl)glycinamide + H+ + Phosphate in the cytosol. Phosphoribosylamine---glycine ligase (EC 6.3.4.13), encoded by k141_761_132. KEGG R04144; MetaNetX MNXR103139.
- ATP + 2-(Formamido)-N1-(5-phospho-D-ribosyl)acetamidine => ADP + 5-amino-1-(5-phospho-D-ribosyl)imidazole + Phosphate + H+ in the cytosol. Phosphoribosylformylglycinamidine cyclo-ligase (EC 6.3.3.1), encoded by k141_439_15. Rhea 23032, 23033; MetaNetX MNXR138720.
- 5-amino-1-(5-phospho-D-ribosyl)imidazole + ATP + CO2 + H2O => 5-amino-1-(5-phospho-D-ribosyl)imidazole-4-carboxylate + ADP + 2 H+ + Phosphate in the cytosol. Phosphoribosylaminoimidazole carboxylase  ATP dependent, encoded by k141_439_21 and k141_439_22. MetaNetX MNXR95643.